A KEGG organism pathway
Organism: Streptococcus pyogenes SSI-1 (serotype M3) (Prokaryotes > Bacteria > Bacilli > Streptococcus)
Derived from the reference map by orthology, which does not show that the pathway is active here.

Reaction sequence 1
Step 1: Ascorbate => L-Ascorbate 6-phosphate. Protein N(pi)-phospho-L-histidine + Ascorbate <=> Protein histidine + L-Ascorbate 6-phosphate (R07671, EC 2.7.1.194). Catalysed by ascorbate PTS system EIIA or EIIAB component: SPs0140, SPs1682; ascorbate PTS system EIIB component: SPs0139, SPs1681; ascorbate PTS system EIIC component: SPs0138, SPs1680.
Step 2: L-Ascorbate 6-phosphate => 3-Dehydro-L-gulonate 6-phosphate. L-Ascorbate 6-phosphate + H2O <=> 3-Dehydro-L-gulonate 6-phosphate (R07677, EC 3.1.1.-). Catalysed by L-ascorbate 6-phosphate lactonase: SPs0146.
Step 3: 3-Dehydro-L-gulonate 6-phosphate => L-Xylulose 5-phosphate. 3-Dehydro-L-gulonate 6-phosphate + H+ <=> L-Xylulose 5-phosphate + CO2 (R07125, EC 4.1.1.85). Catalysed by 3-dehydro-L-gulonate-6-phosphate decarboxylase: SPs0141.
Step 4: L-Xylulose 5-phosphate => L-Ribulose 5-phosphate. L-Ribulose 5-phosphate <=> L-Xylulose 5-phosphate (R03244, EC 5.1.3.22). Catalysed by L-ribulose-5-phosphate 3-epimerase: SPs0142.
Step 5: L-Ribulose 5-phosphate <=> D-Xylulose 5-phosphate (R05850, EC 5.1.3.4). Catalysed by L-ribulose-5-phosphate 4-epimerase: SPs0143.

Further reactions
  UDP-glucose => UDP-glucuronate. UDP-glucose + H2O + 2 NAD+ <=> UDP-glucuronate + 2 NADH + 2 H+ (R00286, EC 1.1.1.22). Catalysed by UDPglucose 6-dehydrogenase: SPs1468, SPs1848.

The pathway described above: Ascorbate and aldarate metabolism - Streptococcus pyogenes SSI-1 (serotype M3)
KEGG pathway sps00053
Class: Metabolism > Carbohydrate metabolism

Modules complete in this genome
  Ascorbate degradation, ascorbate => D-xylulose-5P (M00550)
